Starch and sucrose metabolism in Lacticaseibacillus casei
Subsystem of Lactobacillus casei strain W16 (Tjmoutinho/Lactobacillus), a genome-scale metabolic model of Lacticaseibacillus casei. It holds 10 reactions and 17 genes.
The model file names no subsystems; reactions are grouped by the subsystem or pathway that their identifiers have in BiGG, VMH, KEGG or MetaCyc, so a group may be only a fragment of its pathway.

1. ATP:alpha-D-glucose-1-phosphate adenylyltransferase (rxn00695_c), EC 2.7.7.27
   ATP + Glucose-1-phosphate ⇌ PPi + ADPglucose  (cytosol)
   Genes: 1582__SBML_DOTUSBML_DOT__peg_._2329 and 1582__SBML_DOTUSBML_DOT__peg_._2330

2. alpha,alpha-Trehalose:orthophosphate beta-D-glucosyltransferase (rxn01966_c), EC 2.4.1.64
   Phosphate + TRHL ⇌ D-Glucose + beta-D-Glucose 1-phosphate  (cytosol)
   Genes: 1582__SBML_DOTUSBML_DOT__peg_._1681 or 1582__SBML_DOTUSBML_DOT__peg_._2456

3. Maltose:phosphate 1-beta-D-glucosyltransferase (rxn01132_c), EC 2.4.1.8
   Phosphate + Maltose ⇌ D-Glucose + beta-D-Glucose 1-phosphate  (cytosol)
   Genes: 1582__SBML_DOTUSBML_DOT__peg_._1681 or 1582__SBML_DOTUSBML_DOT__peg_._2456

4. alpha,alpha-Trehalose-6-phosphate phosphoglucohydrolase (rxn00606_c), EC 3.2.1.122, 3.2.1.93
   H2O + Trehalose 6-phosphate ⇌ D-Glucose + D-glucose-6-phosphate  (cytosol)
   Genes: 1582__SBML_DOTUSBML_DOT__peg_._1460 or 1582__SBML_DOTUSBML_DOT__peg_._1804 or 1582__SBML_DOTUSBML_DOT__peg_._2534 or 1582__SBML_DOTUSBML_DOT__peg_._2796

5. Maltodextrin glucosidase (maltotriose) (rxn05746_c), EC 2.4.1.8, 3.2.1.20
   H2O + Amylotriose ⇌ D-Glucose + Maltose  (cytosol)
   Genes: 1582__SBML_DOTUSBML_DOT__peg_._1679 or 1582__SBML_DOTUSBML_DOT__peg_._2705

6. maltose glucohydrolase (rxn00022_c), EC 3.2.1.20
   H2O + Maltose → 2 D-Glucose  (cytosol)
   Genes: (1582__SBML_DOTUSBML_DOT__peg_._1679 or 1582__SBML_DOTUSBML_DOT__peg_._2705) or 1582__SBML_DOTUSBML_DOT__peg_._1802 or 1582__SBML_DOTUSBML_DOT__peg_._2267

7. beta-D-Glucose 1-phosphate 1,6-phosphomutase (rxn01967_c), EC 5.4.2.6
   beta-D-Glucose 1-phosphate ⇌ beta-D-Glucose 6-phosphate  (cytosol)
   Genes: (1582__SBML_DOTUSBML_DOT__peg_._1682 or 1582__SBML_DOTUSBML_DOT__peg_._2458) or (1582__SBML_DOTUSBML_DOT__peg_._1682 or 1582__SBML_DOTUSBML_DOT__peg_._2458)

8. cellobiose glucohydrolase (rxn00020_c), EC 3.2.1.21
   H2O + CELB → 2 beta-D-Glucose  (cytosol)
   Genes: 1582__SBML_DOTUSBML_DOT__peg_._1028 or 1582__SBML_DOTUSBML_DOT__peg_._2611

9. 3-phospho-D-glyceroyl-phosphate:alpha-D-glucose-1-phosphate 6-phosphotransferase (rxn01215_c), EC 2.7.1.106
   H+ + Glucose-1-phosphate + 1,3-Bisphospho-D-glycerate ⇌ 3-Phosphoglycerate + alpha-D-glucose-1,6-biphosphate  (cytosol)
   Genes: 1582__SBML_DOTUSBML_DOT__peg_._389

10. cellobiose glucohydrolase (rxn00222_c), EC 3.2.1.21, 3.2.1.74
   H2O + CELB → 2 D-Glucose  (cytosol)
   Genes: 1582__SBML_DOTUSBML_DOT__peg_._1028 or 1582__SBML_DOTUSBML_DOT__peg_._2611